Lactobacillus plantarum strain E2C5 (Tjmoutinho/Lactobacillus): Ascorbate and aldarate metabolism
Organism: Lactiplantibacillus plantarum
4 reactions and 3 genes.
The model file names no subsystems; reactions are grouped by the subsystem or pathway that their identifiers have in BiGG, VMH, KEGG or MetaCyc, so a group may be only a fragment of its pathway.

1. galactarate hydro-lyase (5-dehydro-4-deoxy-D-glucarate-forming) (rxn03887_c), EC 4.2.1.42
   D-Mucic acid -> H2O + 5-Dehydro-4-deoxy-D-glucarate  (cytosol)
   Genes: 1590_._194_._peg_._1454

2. D-glucarate hydro-lyase (rxn07845_c), EC 4.2.1.40
   D-Glucarate -> H2O + 2-Dehydro-3-deoxy-D-glucarate  (cytosol)
   Genes: 1590_._194_._peg_._1645

3. D-Glucarate hydro-lyase (rxn01989_c), EC 4.2.1.40
   D-Glucarate -> H2O + 5-Dehydro-4-deoxy-D-glucarate  (cytosol)
   Genes: 1590_._194_._peg_._1645

4. rxn07493 (rxn07493_c), EC 2.7.7.-, 2.7.7.69
   Phosphate + H+ + GDP-L-galactose <-> GDP + L-Galactose 1-phosphate  (cytosol)
   Genes: 1590_._194_._peg_._2936